Bacteroides ovatus SD CMC 3f (cgj-tang/MAMBO_MCMC_run): Glycine, serine, alanine, and threonine metabolism
Organism: Bacteroides ovatus SD CMC 3f
6 reactions and 8 genes.
The model file names no subsystems; reactions are grouped by the subsystem or pathway that their identifiers have in BiGG, VMH, KEGG or MetaCyc, so a group may be only a fragment of its pathway.

1. aspartate kinase, irreversible (ASPKi)
   L-aspartate(1-) + ATP → 4-Phospho-L-aspartate + ADP  (cytosol)
   Genes: 702443.3.peg.1485 [g138] or 702443.3.peg.3535 [g139] or 702443.3.peg.4267 [g140] or 702443.3.peg.4865 [g141]

2. glycerate dehydrogenase (GLYD), EC 1.1.1.29
   H+ + 3-hydroxypyruvate + NADH ⇌ D-glycerate + NAD+  (cytosol)
   Genes: 0000000.0.peg.2400 [g368]

3. Glycerate dehydrogenase (NADP) (GLYDy), EC 1.1.1.79, 1.1.1.81
   H+ + 3-hydroxypyruvate + NADPH ⇌ D-glycerate + NADP+  (cytosol)
   Genes: 0000000.0.peg.2400 [g368]

4. homoserine dehydrogenase (NADH) (HSDx), EC 1.1.1.3
   L-homoserine + NAD+ ⇌ L-Aspartate 4-semialdehyde + H+ + NADH  (cytosol)
   Genes: 702443.3.peg.1485 [g138]

5. 3-Phospho-D-glycerateNAD+ 2-oxidoreductase (PGCDr), EC 1.1.1.95
   3-Phospho-D-glycerate + NAD+ ⇌ 3-phosphonatooxypyruvate(3-) + H+ + NADH  (cytosol)
   Genes: 702443.3.peg.4366 [g602] or 702443.3.peg.4421 [g603]

6. Threonine Aldolase (THRAr), EC 4.1.2.5
   L-threonine ⇌ acetaldehyde + Glycine  (cytosol)
   Genes: 702443.3.peg.4591 [g721]

Genes: 702443.3.peg.1485, 702443.3.peg.3535, 702443.3.peg.4267, 702443.3.peg.4865, 0000000.0.peg.2400, 702443.3.peg.4366, 702443.3.peg.4421, 702443.3.peg.4591